Pathway: Biosynthesis of nucleotide sugars - Stutzerimonas zhaodongensis
KEGG pathway pzd01250
Organism: Stutzerimonas zhaodongensis (Prokaryotes > Bacteria > other Gammaproteobacteria > Stutzerimonas)
Genes are placed on KEGG's reference pathway by orthology. The organism may not use every step.
Class: Pathway map

UDP-MurNAc biosynthesis, Fru-6P => UDP-MurNAc (module M00995, complete in this genome)
1) D-Fructose 6-phosphate => D-Glucosamine 6-phosphate. L-Glutamine + D-Fructose 6-phosphate <=> L-Glutamate + D-Glucosamine 6-phosphate (R00768, EC 2.6.1.16). Catalysed by glutamine---fructose-6-phosphate transaminase (isomerizing): glmS (KQ248_04165).
2) D-Glucosamine 6-phosphate => alpha-D-Glucosamine 1-phosphate. alpha-D-Glucosamine 1-phosphate <=> D-Glucosamine 6-phosphate (R02060, EC 5.4.2.10). Catalysed by phosphoglucosamine mutase: glmM (KQ248_21520).
3) alpha-D-Glucosamine 1-phosphate => N-Acetyl-alpha-D-glucosamine 1-phosphate. Acetyl-CoA + alpha-D-Glucosamine 1-phosphate <=> CoA + N-Acetyl-alpha-D-glucosamine 1-phosphate (R05332, EC 2.3.1.157). Catalysed by bifunctional UDP-N-acetylglucosamine pyrophosphorylase / glucosamine-1-phosphate N-acetyltransferase: glmU (KQ248_04175).
4) N-Acetyl-alpha-D-glucosamine 1-phosphate => UDP-N-acetyl-alpha-D-glucosamine. UTP + N-Acetyl-alpha-D-glucosamine 1-phosphate <=> Diphosphate + UDP-N-acetyl-alpha-D-glucosamine (R00416, EC 2.7.7.23). Catalysed by bifunctional UDP-N-acetylglucosamine pyrophosphorylase / glucosamine-1-phosphate N-acetyltransferase: glmU.
5) UDP-N-acetyl-alpha-D-glucosamine => UDP-N-acetyl-3-(1-carboxyvinyl)-D-glucosamine. Phosphoenolpyruvate + UDP-N-acetyl-alpha-D-glucosamine <=> UDP-N-acetyl-3-(1-carboxyvinyl)-D-glucosamine + Orthophosphate (R00660, EC 2.5.1.7). Catalysed by UDP-N-acetylglucosamine 1-carboxyvinyltransferase: murA (KQ248_09705).
6) UDP-N-acetyl-3-(1-carboxyvinyl)-D-glucosamine => UDP-N-acetylmuramate. UDP-N-acetylmuramate + NAD+ <=> UDP-N-acetyl-3-(1-carboxyvinyl)-D-glucosamine + NADH + H+ (R03191, EC 1.3.1.98). Catalysed by UDP-N-acetylmuramate dehydrogenase: murB (KQ248_19270). Alternatively: UDP-N-acetylmuramate + NADP+ <=> UDP-N-acetyl-3-(1-carboxyvinyl)-D-glucosamine + NADPH + H+ (R03192, EC 1.3.1.98). Catalysed by UDP-N-acetylmuramate dehydrogenase: murB.

CMP-KDO biosynthesis, ribulose-5P => CMP-KDO (module M00063, complete in this genome)
1) D-Ribulose 5-phosphate => D-Arabinose 5-phosphate. D-Arabinose 5-phosphate <=> D-Ribulose 5-phosphate (R01530, EC 5.3.1.13). Catalysed by arabinose-5-phosphate isomerase: KQ248_09665.
2) D-Arabinose 5-phosphate => 3-Deoxy-D-manno-octulosonate 8-phosphate. 3-Deoxy-D-manno-octulosonate 8-phosphate + Orthophosphate <=> Phosphoenolpyruvate + D-Arabinose 5-phosphate + H2O (R03254, EC 2.5.1.55). Catalysed by 2-dehydro-3-deoxyphosphooctonate aldolase (KDO 8-P synthase): kdsA (KQ248_19645).
3) 3-Deoxy-D-manno-octulosonate 8-phosphate => 3-Deoxy-D-manno-octulosonate. 3-Deoxy-D-manno-octulosonate 8-phosphate + H2O <=> 3-Deoxy-D-manno-octulosonate + Orthophosphate (R03350, EC 3.1.3.45). Catalysed by 3-deoxy-D-manno-octulosonate 8-phosphate phosphatase (KDO 8-P phosphatase): KQ248_09660.
4) 3-Deoxy-D-manno-octulosonate => CMP-3-deoxy-D-manno-octulosonate. CTP + 3-Deoxy-D-manno-octulosonate <=> Diphosphate + CMP-3-deoxy-D-manno-octulosonate (R03351, EC 2.7.7.38). Catalysed by 3-deoxy-manno-octulosonate cytidylyltransferase (CMP-KDO synthetase): kdsB (KQ248_19280).

dTDP-L-Rha biosynthesis, Glc-1P => dTDP-L-Rha (module M00793, complete in this genome)
1) D-Glucose 1-phosphate => dTDP-glucose. dTTP + D-Glucose 1-phosphate <=> Diphosphate + dTDP-glucose (R02328, EC 2.7.7.24). Catalysed by glucose-1-phosphate thymidylyltransferase: rfbA (KQ248_05260).
2) dTDP-glucose => dTDP-4-oxo-6-deoxy-D-glucose. dTDP-glucose <=> dTDP-4-oxo-6-deoxy-D-glucose + H2O (R06513, EC 4.2.1.46). Catalysed by dTDP-glucose 4,6-dehydratase: rfbB (KQ248_05265).
3) dTDP-4-oxo-6-deoxy-D-glucose <=> dTDP-4-dehydro-beta-L-rhamnose (R06514, EC 5.1.3.13). Catalysed by dTDP-4-dehydrorhamnose 3,5-epimerase: rfbC (KQ248_05255).
4) dTDP-4-dehydro-beta-L-rhamnose => dTDP-L-rhamnose. dTDP-L-rhamnose + NADP+ <=> dTDP-4-dehydro-beta-L-rhamnose + NADPH + H+ (R02777, EC 1.1.1.133). Catalysed by dTDP-4-dehydrorhamnose reductase: KQ248_00700, rfbD (KQ248_05250), rfbD (KQ248_09950).

UDP-MurNAc biosynthesis, anhMurNAc => UDP-MurNAc (module M00996, complete in this genome)
1) 1,6-Anhydro-N-acetyl-beta-muramate => N-Acetylmuramic acid 6-phosphate. ATP + 1,6-Anhydro-N-acetyl-beta-muramate + H2O <=> ADP + N-Acetylmuramic acid 6-phosphate (R12755, EC 2.7.1.170). Catalysed by anhydro-N-acetylmuramic acid kinase: KQ248_00995.
2) N-Acetylmuramic acid 6-phosphate => N-Acetylmuramate. N-Acetylmuramic acid 6-phosphate + H2O <=> N-Acetylmuramate + Orthophosphate (R11785, EC 3.1.3.105). Catalysed by N-acetyl-D-muramate 6-phosphate phosphatase: mupP (KQ248_17265).
3) N-Acetylmuramate => N-Acetylmuramic acid alpha-1-phosphate. N-Acetylmuramate + ATP <=> N-Acetylmuramic acid alpha-1-phosphate + ADP (R11024, EC 2.7.1.221). Catalysed by N-acetylmuramate 1-kinase: KQ248_01150.
4) N-Acetylmuramic acid alpha-1-phosphate => UDP-N-acetylmuramate. N-Acetylmuramic acid alpha-1-phosphate + UTP <=> UDP-N-acetylmuramate + Diphosphate (R11025, EC 2.7.7.99). Catalysed by N-acetyl-alpha-D-muramate 1-phosphate uridylyltransferase: KQ248_01145.

UDP-Glc biosynthesis, Glc => UDP-Glc (module M00549, complete in this genome)
1) alpha-D-Glucose => alpha-D-Glucose 6-phosphate. ATP + alpha-D-Glucose <=> ADP + alpha-D-Glucose 6-phosphate (R01786, EC 2.7.1.2). Catalysed by glucokinase: KQ248_17345.
2) alpha-D-Glucose 6-phosphate => D-Glucose 1-phosphate. D-Glucose 1-phosphate <=> alpha-D-Glucose 6-phosphate (R00959, EC 5.4.2.2). Catalysed by phosphoglucomutase: pgm (KQ248_14860); phosphomannomutase / phosphoglucomutase: algC (KQ248_01840).
3) D-Glucose 1-phosphate => UDP-glucose. UTP + D-Glucose 1-phosphate <=> Diphosphate + UDP-glucose (R00289, EC 2.7.7.9). Catalysed by UTP--glucose-1-phosphate uridylyltransferase: galU (KQ248_15840).

UDP-QuiNAc biosynthesis, UDP-GlcNAc => UDP-QuiNAc (module M01009, complete in this genome)
1) UDP-N-acetyl-alpha-D-glucosamine => UDP-2-acetamido-4-dehydro-2,6-dideoxyglucose. UDP-N-acetyl-alpha-D-glucosamine <=> UDP-2-acetamido-4-dehydro-2,6-dideoxyglucose + H2O (R10266, EC 4.2.1.135). Catalysed by UDP-N-acetylglucosamine 4,6-dehydratase: KQ248_07530.
2) UDP-2-acetamido-4-dehydro-2,6-dideoxyglucose => UDP-2-acetamido-2,6-dideoxy-alpha-D-glucose. UDP-2-acetamido-4-dehydro-2,6-dideoxyglucose + NADPH + H+ <=> UDP-2-acetamido-2,6-dideoxy-alpha-D-glucose + NADP+ (R12556, EC 1.1.1.426). Catalysed by UDP-N-acetyl-alpha-D-quinovosamine dehydrogenase: KQ248_07520. Alternatively: UDP-2-acetamido-4-dehydro-2,6-dideoxyglucose + NADH + H+ <=> UDP-2-acetamido-2,6-dideoxy-alpha-D-glucose + NAD+ (R12760, EC 1.1.1.426). Catalysed by UDP-N-acetyl-alpha-D-quinovosamine dehydrogenase: KQ248_07520.

GDP-Man biosynthesis, Fru-6P => GDP-Man (module M01000, complete in this genome)
1) D-Fructose 6-phosphate <=> D-Mannose 6-phosphate. D-Mannose 6-phosphate <=> D-Fructose 6-phosphate (R00772, EC 5.3.1.8). Catalysed by mannose-1-phosphate guanylyltransferase / mannose-6-phosphate isomerase: KQ248_20960.
2) D-Mannose 6-phosphate <=> D-Mannose 1-phosphate (R01818, EC 5.4.2.8). Catalysed by phosphomannomutase / phosphoglucomutase: algC.
3) D-Mannose 1-phosphate => GDP-mannose. GTP + D-Mannose 1-phosphate <=> Diphosphate + GDP-mannose (R00885, EC 2.7.7.13). Catalysed by mannose-1-phosphate guanylyltransferase: KQ248_07515; mannose-1-phosphate guanylyltransferase / mannose-6-phosphate isomerase: KQ248_20960.

GDP-D-Rha biosynthesis, GDP-Man => GDP-D-Rha (module M01018, complete in this genome)
1) GDP-mannose => GDP-4-dehydro-6-deoxy-D-mannose. GDP-mannose <=> GDP-4-dehydro-6-deoxy-D-mannose + H2O (R00888, EC 4.2.1.47). Catalysed by GDPmannose 4,6-dehydratase: gmd (KQ248_07380), gmd (KQ248_17680), gmd (KQ248_20080).
2) GDP-4-dehydro-6-deoxy-D-mannose => GDP-6-deoxy-D-mannose. GDP-6-deoxy-D-mannose + NAD+ <=> GDP-4-dehydro-6-deoxy-D-mannose + NADH + H+ (R03397, EC 1.1.1.281). Catalysed by GDP-4-dehydro-6-deoxy-D-mannose reductase: KQ248_07510. Alternatively: GDP-6-deoxy-D-mannose + NADP+ <=> GDP-4-dehydro-6-deoxy-D-mannose + NADPH + H+ (R03399, EC 1.1.1.281). Catalysed by GDP-4-dehydro-6-deoxy-D-mannose reductase: KQ248_07510.

GDP-6-deoxy-Tal biosynthesis, GDP-Man => GDP-6-deoxy-Tal (module M01019, complete in this genome)
1) GDP-mannose => GDP-4-dehydro-6-deoxy-D-mannose. Reaction R00888 (gmd), as in step 1 of module M01018.
2) GDP-4-dehydro-6-deoxy-D-mannose => GDP-6-deoxy-D-talose. GDP-6-deoxy-D-talose + NAD+ <=> GDP-4-dehydro-6-deoxy-D-mannose + NADH + H+ (R03396, EC 1.1.1.135). Catalysed by GDP-6-deoxy-D-talose 4-dehydrogenase: KQ248_17685. Alternatively: GDP-6-deoxy-D-talose + NADP+ <=> GDP-4-dehydro-6-deoxy-D-mannose + NADPH + H+ (R03398, EC 1.1.1.135). Catalysed by GDP-6-deoxy-D-talose 4-dehydrogenase: KQ248_17685.

UDP-GlcA/GalA biosynthesis, UDP-Glc => UDP-GlcA => UDP-GalA (module M00999, complete in this genome)
1) UDP-glucose => UDP-glucuronate. UDP-glucose + H2O + 2 NAD+ <=> UDP-glucuronate + 2 NADH + 2 H+ (R00286, EC 1.1.1.22). Catalysed by UDPglucose 6-dehydrogenase: KQ248_20100.
2) UDP-glucuronate <=> UDP-D-galacturonate (R01385, EC 5.1.3.6). Catalysed by UDP-glucuronate 4-epimerase: KQ248_08385.

UDP-Galf biosynthesis, UDP-Glc => UDP-Galf (module M01004, complete in this genome)
1) UDP-glucose <=> UDP-alpha-D-galactose (R00291, EC 5.1.3.2). Catalysed by UDP-glucose 4-epimerase: KQ248_00695, galE (KQ248_03645), galE (KQ248_09305).
2) UDP-alpha-D-galactose <=> UDP-alpha-D-galactofuranose (R00505, EC 5.4.99.9). Catalysed by UDP-galactopyranose mutase: glf (KQ248_03635).

ADP-LDmanHep biosynthesis, sedoheptulose-7P => ADP-LDmanHep (module M00064, partly present)
1) Sedoheptulose 7-phosphate <=> D-glycero-beta-D-manno-Heptose 7-phosphate (R05645, EC 5.3.1.28). Catalysed by D-sedoheptulose 7-phosphate isomerase: KQ248_09835.
2) D-glycero-beta-D-manno-Heptose 7-phosphate => D-glycero-beta-D-manno-Heptose 1,7-bisphosphate. ATP + D-glycero-beta-D-manno-Heptose 7-phosphate <=> ADP + D-glycero-beta-D-manno-Heptose 1,7-bisphosphate (R05646, EC 2.7.1.167). Catalysed by D-beta-D-heptose 7-phosphate kinase / D-beta-D-heptose 1-phosphate adenosyltransferase: hldE (KQ248_07310).
3) D-glycero-beta-D-manno-Heptose 1,7-bisphosphate => D-glycero-beta-D-manno-Heptose 1-phosphate. D-glycero-beta-D-manno-Heptose 1,7-bisphosphate + H2O <=> D-glycero-beta-D-manno-Heptose 1-phosphate + Orthophosphate (R05647, EC 3.1.3.82). Catalysed by D-glycero-D-manno-heptose 1,7-bisphosphate phosphatase: gmhB (KQ248_03980).
4) D-glycero-beta-D-manno-Heptose 1-phosphate => ADP-D-glycero-beta-D-manno-heptose. ATP + D-glycero-beta-D-manno-Heptose 1-phosphate <=> Diphosphate + ADP-D-glycero-beta-D-manno-heptose (R05644, EC 2.7.7.70). Catalysed by D-beta-D-heptose 7-phosphate kinase / D-beta-D-heptose 1-phosphate adenosyltransferase: hldE.
5) ADP-D-glycero-beta-D-manno-heptose => ADP-L-glycero-beta-D-manno-heptose. Reaction R05176. No gene is listed for this step.

GDP-DDmanHep biosynthesis, sedoheptulose-7P => GDP-DDmanHep (module M01028, partly present)
1) Sedoheptulose 7-phosphate <=> D-glycero-alpha-D-manno-Heptose 7-phosphate (R09769, EC 5.3.1.28). Catalysed by D-sedoheptulose 7-phosphate isomerase: KQ248_09835.
2) D-glycero-alpha-D-manno-Heptose 7-phosphate => D-glycero-alpha-D-manno-Heptose 1,7-bisphosphate. Reaction R09770. No gene is listed for this step.
3) D-glycero-alpha-D-manno-Heptose 1,7-bisphosphate => D-glycero-alpha-D-manno-Heptose 1-phosphate. D-glycero-alpha-D-manno-Heptose 1,7-bisphosphate + H2O <=> D-glycero-alpha-D-manno-Heptose 1-phosphate + Orthophosphate (R09771, EC 3.1.3.83). Catalysed by D-glycero-D-manno-heptose 1,7-bisphosphate phosphatase: gmhB.
4) D-glycero-alpha-D-manno-Heptose 1-phosphate => GDP-D-glycero-alpha-D-manno-heptose. Reaction R09772. No gene is listed for this step.

Further reactions
- CDP-4-dehydro-6-deoxy-D-glucose => CDP-4-dehydro-3,6-dideoxy-D-glucose. CDP-4-dehydro-3,6-dideoxy-D-glucose + NAD+ + H2O <=> CDP-4-dehydro-6-deoxy-D-glucose + NADH + H+ (R03391, EC 1.17.1.1). Catalysed by CDP-4-dehydro-6-deoxyglucose reductase, E3: KQ248_01460.
- CDP-4-dehydro-6-deoxy-D-glucose => CDP-4-dehydro-3,6-dideoxy-D-glucose. CDP-4-dehydro-3,6-dideoxy-D-glucose + NADP+ + H2O <=> CDP-4-dehydro-6-deoxy-D-glucose + NADPH + H+ (R03392, EC 1.17.1.1). Catalysed by CDP-4-dehydro-6-deoxyglucose reductase, E3: KQ248_01460.
- GDP-4-dehydro-6-deoxy-D-mannose => GDP-L-fucose. GDP-L-fucose + NADP+ <=> GDP-4-dehydro-6-deoxy-D-mannose + NADPH + H+ (R05692, EC 1.1.1.271). Catalysed by GDP-L-fucose synthase: KQ248_20075.
- UDP-N-acetyl-alpha-D-glucosamine <=> UDP-N-acetyl-D-mannosamine (R00420, EC 5.1.3.14). Catalysed by UDP-N-acetylglucosamine 2-epimerase (non-hydrolysing): wecB (KQ248_06380).
- alpha-D-Glucose 6-phosphate <=> D-Fructose 6-phosphate (R13199, EC 5.3.1.9). Catalysed by glucose-6-phosphate isomerase: pgi (KQ248_21425).
- UDP-L-arabinose <=> UDP-L-arabinofuranose (R09009, EC 5.4.99.9). Catalysed by UDP-galactopyranose mutase: glf.
- N-Acetyl-D-glucosamine => N-Acetyl-alpha-D-glucosamine 1-phosphate. N-Acetyl-D-glucosamine + ATP <=> N-Acetyl-alpha-D-glucosamine 1-phosphate + ADP (R08968, EC 2.7.1.162, 2.7.1.-). Catalysed by N-acetylmuramate 1-kinase: KQ248_01150.
- D-Fructose => D-Fructose 6-phosphate. ATP + D-Fructose <=> ADP + D-Fructose 6-phosphate (R00760, EC 2.7.1.4). Catalysed by fructokinase: KQ248_16560.

Modules complete in this genome
- CMP-KDO biosynthesis, ribulose-5P => CMP-KDO (M00063)
- UDP-Glc biosynthesis, Glc => UDP-Glc (M00549)
- dTDP-L-Rha biosynthesis, Glc-1P => dTDP-L-Rha (M00793)
- UDP-GlcNAc biosynthesis, prokaryotes, Fru-6P => UDP-GlcNAc (M00909)
- UDP-MurNAc biosynthesis, Fru-6P => UDP-MurNAc (M00995)
- GDP-L-Fuc biosynthesis, GDP-Man => GDP-L-Fuc (M01016)
- UDP-GlcA/GalA biosynthesis, UDP-Glc => UDP-GlcA => UDP-GalA (M00999)
- UDP-QuiNAc biosynthesis, UDP-GlcNAc => UDP-QuiNAc (M01009)
- UDP-MurNAc biosynthesis, anhMurNAc => UDP-MurNAc (M00996)
- UDP-Galf biosynthesis, UDP-Glc => UDP-Galf (M01004)
- GDP-Man biosynthesis, Fru-6P => GDP-Man (M01000)
- GDP-D-Rha biosynthesis, GDP-Man => GDP-D-Rha (M01018)
- GDP-6-deoxy-Tal biosynthesis, GDP-Man => GDP-6-deoxy-Tal (M01019)
